Anaplerotic Reactions in Agrobacterium rhizogenes OK036
Subsystem of EMBL GEMs Agrobacterium rhizogenes OK036, a genome-scale metabolic model of Agrobacterium rhizogenes OK036. It holds 6 reactions and 9 genes.
The model file names no subsystems; reactions are grouped by the subsystem or pathway that their identifiers have in BiGG, VMH, KEGG or MetaCyc, so a group may be only a fragment of its pathway.

reaction | equation | compartment | EC | gene rule | PMID
ICL: Isocitrate lyase | Isocitrate -> Glyoxylate + Succinate | cytosol | 4.1.3.1 | WP_034479408.1 | -
MALS: Malate synthase | Acetyl-CoA + Glyoxylate + H2O -> Coenzyme A + H+ + L-Malate | cytosol | 2.3.3.9 | WP_034481401.1 | -
ME2: Malic enzyme (NADP) | L-Malate + Nicotinamide adenine dinucleotide phosphate -> CO2 + Nicotinamide adenine dinucleotide phosphate - reduced + Pyruvate | cytosol | 1.1.1.40 | WP_034477366.1 or WP_034488925.1 | -
PPA: Inorganic diphosphatase | H2O + Diphosphate -> H+ + 2 Phosphate | cytosol | 3.6.1.1 | WP_034479324.1 or WP_034480529.1 or WP_034481662.1 or WP_034488430.1 | -
PPA2: Inorganic triphosphatase | H2O + Inorganic triphosphate -> H+ + Phosphate + Diphosphate | cytosol | 3.6.1.25 | WP_034480529.1 or WP_034488430.1 | -
PPCK: Phosphoenolpyruvate carboxykinase | ATP + Oxaloacetate -> ADP + CO2 + Phosphoenolpyruvate | cytosol | 4.1.1.49 | WP_034481380.1 | -

Genes: WP_034479408.1, WP_034481401.1, WP_034477366.1, WP_034488925.1, WP_034479324.1, WP_034480529.1, WP_034481662.1, WP_034488430.1, WP_034481380.1